Pentose phosphate pathway in Streptococcus mutans SF12
Subsystem of AGORA2 Streptococcus mutans SF12, a genome-scale metabolic model of Streptococcus mutans SF12, version 2.01. It holds 13 reactions and 15 genes.

- Sedoheptulose + ATP <=> Sedoheptulose 1-phosphate + ADP + H+ in the cytosol. ATP:Sedoheptulose 1-Phosphotransferase (EC 2.7.1.3), encoded by SMU105_RS04310.
- alpha-D-Ribose 1-phosphate <=> alpha-D-Ribose 5-phosphate in the cytosol. Phosphopentomutase (EC 5.4.2.-, 5.4.2.2, 5.4.2.7), encoded by SMU105_RS01450 or WP_002268291.1.
- ATP + alpha-D-Ribose 5-phosphate <=> AMP + H+ + 5-Phospho-alpha-D-ribose 1-diphosphate in the cytosol. Phosphoribosylpyrophosphate Synthetase (EC 2.7.6.1), encoded by SMU105_RS05990 or SMU105_RS08550.
- alpha-D-Ribose 5-phosphate <=> D-ribulose 5-phosphate(2-) in the cytosol. Ribose-5-Phosphate Isomerase (EC 5.3.1.6), encoded by 857102.3.1622_39.peg.
- D-ribulose 5-phosphate(2-) <=> D-xylulose 5-phosphate(2-) in the cytosol. Ribulose 5-Phosphate 3-Epimerase (EC 5.1.3.1), encoded by (SMU105_RS04495 or WP_002268026.1) or (SMU105_RS07765 or WP_002267185.1).
- alpha-D-Ribose 5-phosphate + D-xylulose 5-phosphate(2-) <=> Glyceraldehyde 3-phosphate + Sedoheptulose 7-phosphate in the cytosol. Transketolase (EC 2.2.1.1), encoded by 857102.3.1640_42.peg.
- 2-deoxy-D-ribose 5-phosphate(2-) <=> Acetaldehyde + Glyceraldehyde 3-phosphate in the cytosol. 2-Deoxy-D-ribose-5-phosphate acetaldehyde-lyase (EC 4.1.2.4), encoded by SMU105_RS04295.
- D-Erythrose 4-phosphate + D-xylulose 5-phosphate(2-) <=> D-Fructose 6-phosphate + Glyceraldehyde 3-phosphate in the cytosol. Transketolase (EC 2.2.1.1), encoded by 857102.3.1640_42.peg.
- ATP + Sedoheptulose 7-phosphate => ADP + H+ + Sedoheptulose 1,7-bisphosphate in the cytosol. ATPSedoheptulose 7-phosphate 1-phosphotransferase (EC 2.7.1.11), encoded by SMU105_RS02595.
- Sedoheptulose 1,7-bisphosphate <=> Dihydroxyacetone phosphate + D-Erythrose 4-phosphate in the cytosol. Sedoheptulose 1,7-bisphosphate D-glyceraldehyde-3-phosphate-lyase (EC 4.1.2.13), encoded by SMU105_RS01160 or SMU105_RS05385.
- NAD+ + xylitol <=> H+ + NADH + D-xylulose in the cytosol. Xylitol Dehydrogenase (D-Xyulose-Forming) (EC 1.1.1.9), no gene assigned.
- ATP + D-xylulose => ADP + H+ + D-xylulose 5-phosphate(2-) in the cytosol. Xylulokinase (EC 2.7.1.17), no gene assigned.
- 2-Deoxy-D-ribose 1-phosphate <=> 2-deoxy-D-ribose 5-phosphate(2-) in the cytosol. 2-Deoxy-D-Ribose 1-Phosphate 1, 5-Phosphomutase Ec:5.4.2.7, encoded by SMU105_RS01450 or WP_002268291.1.